Starch and sucrose metabolism in Anaerotruncus colihominis DSM 17241
Subsystem of AGORA2 Anaerotruncus colihominis DSM 17241, a genome-scale metabolic model of Anaerotruncus colihominis DSM 17241, version 2.01. It holds 13 reactions and 6 genes.

reaction | equation | compartment | EC | gene rule | PMID
Amylomaltase (maltotriose) | Maltose + maltotriose => D-glucose + Maltotetraose | cytosol | 2.4.1.25 | 445972.6.peg.1498 | -
beta-glucosidase (methyl-alpha-D-glucoside) | Water + alpha-Methyl-D-glucoside <=> D-glucose + methanol | cytosol | 3.2.1.21 | 445972.6.peg.3288 | -
beta-glucosidase | Water + beta-Methylglucoside <=> D-glucose + methanol | cytosol | 3.2.1.21 | 445972.6.peg.3288 | -
Amylomaltase (maltotetraose) | Maltose + Maltotetraose => D-glucose + maltopentaose | cytosol | 2.4.1.25 | 445972.6.peg.1498 | -
Amylomaltase (maltopentaose) | Maltose + maltopentaose => D-glucose + Maltohexaose | cytosol | 2.4.1.25 | 445972.6.peg.1498 | -
Amylomaltase (maltohexaose) | Maltose + Maltohexaose => D-glucose + maltoheptaose | cytosol | 2.4.1.25 | 445972.6.peg.1498 | -
1,4-beta-D-Glucan glucohydrolase | cellobiose + Water => 2 D-glucose | cytosol | 3.2.1.21 | 445972.6.peg.3288 | -
Maltodextrin glucosidase (dextrin) | Dextrin + 5 Water => 6 D-glucose | cytosol | 3.2.1.20 | - | -
Alpha-Glucosidase | Water + Maltose => 2 D-glucose | cytosol | 3.2.1.20 | - | -
Alpha, Alpha-Trehalase | Water + Trehalose => 2 D-glucose | cytosol | 3.2.1.28 | - | -
Glucose-1-phosphate cytidylyltransferase (EC 2.7.7.33) | CTP + D-Glucose 1-phosphate + proton <=> CDPglucose + Diphosphate | cytosol | 2.7.7.33 | 445972.6.peg.1161 | -
Glycogen phosphorylase | Glycogen + proton + hydrogenphosphate <=> D-Glucose 1-phosphate + glycogen(n-1) | cytosol | 2.4.1.1 | 445972.6.peg.1497 or 445972.6.peg.3366 | -
Glycogen synthase ADPGlc | ADP alpha-D-glucoside(2-) + glycogen(n-1) <=> ADP + Glycogen | cytosol | 2.4.1.21 | 445972.6.peg.1292 | -

Genes: 445972.6.peg.1498, 445972.6.peg.3288, 445972.6.peg.1161, 445972.6.peg.1497, 445972.6.peg.3366, 445972.6.peg.1292